L_lactis_3A (DriesClose/Validation-PaRMMoSaHN): dipicolinate biosynthesis
Organism: an organism or community that the file does not name
3 reactions and 3 genes.

1. ATP:L-aspartate 4-phosphotransferase (rxn00337_c0), EC 2.7.2.4
   ATP + L-Aspartate ⇌ ADP + 4-Phospho-L-aspartate  (cytosol)
   Genes: EABAIN_04025

2. L-Aspartate-4-semialdehyde:NADP+ oxidoreductase (phosphorylating) (rxn01643_c0), EC 1.2.1.11
   Phosphate + NADP + L-Aspartate4-semialdehyde ⇌ H+ + NADPH + 4-Phospho-L-aspartate  (cytosol)
   Genes: EABAIN_08735

3. L-Aspartate-4-semialdehyde hydro-lyase (adding pyruvate and cyclizing) (rxn01644_c0), EC 4.3.3.7, 4.2.1.52
   Pyruvate + L-Aspartate4-semialdehyde → H2O + H+ + (2S,4S)-4-Hydroxy-2,3,4,5-tetrahydrodipicolinate  (cytosol)
   Genes: EABAIN_08725

Genes: EABAIN_04025, EABAIN_08735, EABAIN_08725